One subsystem of Model Exported from COBRA Toolbox (LucianaMartins26/DielModels), a genome-scale metabolic model of Arabidopsis thaliana: 21 reactions and 43 genes.

1. dehydrodolichyl diphosphate synthase / DEDOL-PP synthase (DPS), EC 2.5.1.-, 2.5.1.31
   Isopentenyl diphosphate Day + trans,trans-Farnesyl diphosphate Day ⇌ Pyrophosphate_c Day + trans,trans,cis-Geranylgeranyl diphosphate Day  (unknownCompartment3 Day)
   Genes: SPS2 [AT1G17050] or ABC4 [AT1G60600] or SPS1 [AT1G78510] or CPT [AT2G23410] or COS1 [AT2G44050] or COX10 [AT2G44520] or cPT4 [AT5G58770]

2. geranylgeranyl transferase type II beta subunit, putative / RAB geranylgeranyltransferase beta subunit, putative, EC 2.5.1.-
   Isopentenyl diphosphate Day + trans,trans,cis-Geranylgeranyl diphosphate Day ⇌ Dehydrodolichol diphosphate Day + Pyrophosphate_c Day  (unknownCompartment3 Day)
   Genes: SPS2 [AT1G17050] or ABC4 [AT1G60600] or SPS1 [AT1G78510] or COS1 [AT2G44050] or COX10 [AT2G44520]

3. glycoside hydrolase family 47 protein, EC 3.2.1.113
   G00011 Day + 4 H2O_c Day ⇌ 4 D-Mannose Day + G00012 Day  (unknownCompartment3 Day)
   Genes: MNS3 [AT1G30000]

4. alpha-1,3-mannosyl-glycoprotein beta-1,2-N-acetylglucosaminyltransferase, putative, EC 2.4.1.101
   G00012 Day + UDP-N-acetyl-D-glucosamine Day ⇌ G00013 Day + UDP Day  (unknownCompartment3 Day)
   Genes: CGL1 [AT4G38240]

5. glycosyl hydrolase family 38 (alpha-mannosidase), EC 3.2.1.114
   G00013 Day + 2 H2O_c Day → 2 D-Mannose Day + G00014 Day  (unknownCompartment3 Day)
   Genes: GMII [AT5G14950]

6. glycosyl transferase family 2 protein, EC 2.4.1.117
   Dolichyl phosphate Day + UDP-glucose Day ⇌ Dolichyl beta-D-glucosyl phosphate Day + UDP Day  (unknownCompartment3 Day)
   Genes: AT2G39630

7. glycosyl transferase family 1 protein, EC 2.4.1.131
   G10526 Day + GDP-D-mannose Day → G00006 Day + GDP Day  (unknownCompartment3 Day)

8. alpha-1,3-mannosyltransferase, EC 2.4.1.-
   Dolichyl phosphate D-mannose Day + G00006 Day → Dolichyl phosphate Day + G10595 Day  (unknownCompartment3 Day)
   Genes: CALS1 [AT1G05570] or AT1G11880 or COBRAProtein443 [AT1G14070] or FUT6 [AT1G14080] or EBS3 [AT1G16900] or EBS1 [AT1G71220] or FUT13 [AT1G71990] or AT1G78800 or FUT2 [AT2G03210] or CALS5 [AT2G13680] or FUT10 [AT2G15350] or FUT5 [AT2G15370] or LEW3 [AT2G40190] or AT2G44660 or GAUT9 [AT3G02350] or QUA1 [AT3G25140] or SQD2 [AT5G01220] or ALG10 [AT5G02410] or AT5G14850 or PNT1 [AT5G22130] or AT5G38460

9. dolichyl-phosphate beta-D-mannosyltransferase, putative / dolichol-phosphate mannosyltransferase, putative / mannose-P-dolichol synthase, putative, EC 2.4.1.83
   Dolichyl phosphate Day + GDP-mannose Day → Dolichyl phosphate D-mannose Day + GDP Day  (unknownCompartment3 Day)
   Genes: DPMS1 [AT1G20575]

10. curculin-like (mannose-binding) lectin family protein, EC 2.4.1.-
   Dolichyl phosphate D-mannose Day + G10595 Day → Dolichyl phosphate Day + G10596 Day  (unknownCompartment3 Day)
   Genes: CALS1 [AT1G05570] or AT1G11880 or COBRAProtein443 [AT1G14070] or FUT6 [AT1G14080] or EBS3 [AT1G16900] or EBS1 [AT1G71220] or FUT13 [AT1G71990] or AT1G78800 or FUT2 [AT2G03210] or CALS5 [AT2G13680] or FUT10 [AT2G15350] or FUT5 [AT2G15370] or LEW3 [AT2G40190] or AT2G44660 or GAUT9 [AT3G02350] or QUA1 [AT3G25140] or SQD2 [AT5G01220] or ALG10 [AT5G02410] or AT5G14850 or PNT1 [AT5G22130] or AT5G38460

11. UDP-GlcNAc:dolichol phosphate N-acetylglucosamine-1-phosphate transferase, EC 2.7.8.15
   Dolichyl phosphate Day + UDP-N-acetyl-D-glucosamine Day → N-Acetyl-D-glucosaminyldiphosphodolichol Day + UMP Day  (unknownCompartment3 Day)
   Genes: GPT [AT2G41490] or AT3G57220

12. glycosyltransferase family protein 28, EC 2.4.1.141
   N-Acetyl-D-glucosaminyldiphosphodolichol Day + UDP-N-acetyl-D-glucosamine Day → N,N'-Chitobiosyldiphosphodolichol Day + UDP Day  (unknownCompartment3 Day)
   Genes: AT4G16710 or AT4G18230

13. glycosyl transferase family 1 protein, EC 2.4.1.142
   GDP-D-mannose Day + N,N'-Chitobiosyldiphosphodolichol Day → G00003 Day + GDP Day  (unknownCompartment3 Day)
   Genes: AT1G16570

14. glycosyl transferase family 1 protein, EC 2.4.1.132
   G00003 Day + GDP-D-mannose Day → G00004 Day + GDP Day  (unknownCompartment3 Day)
   Genes: AT1G78800

15. curculin-like (mannose-binding) lectin family protein, EC 2.4.1.-
   Dolichyl phosphate D-mannose Day + G10597 Day → Dolichyl phosphate Day + G00007 Day  (unknownCompartment3 Day)
   Genes: CALS1 [AT1G05570] or AT1G11880 or COBRAProtein443 [AT1G14070] or FUT6 [AT1G14080] or EBS3 [AT1G16900] or EBS1 [AT1G71220] or FUT13 [AT1G71990] or AT1G78800 or FUT2 [AT2G03210] or CALS5 [AT2G13680] or FUT10 [AT2G15350] or FUT5 [AT2G15370] or LEW3 [AT2G40190] or AT2G44660 or GAUT9 [AT3G02350] or QUA1 [AT3G25140] or SQD2 [AT5G01220] or ALG10 [AT5G02410] or AT5G14850 or PNT1 [AT5G22130] or AT5G38460

16. ALG6, ALG8 glycosyltransferase family, EC 2.4.1.-
   Dolichyl D-glucosyl phosphate Day + G00007 Day → Dolichyl phosphate Day + G10598 Day  (unknownCompartment3 Day)
   Genes: CALS1 [AT1G05570] or AT1G11880 or COBRAProtein443 [AT1G14070] or FUT6 [AT1G14080] or EBS3 [AT1G16900] or EBS1 [AT1G71220] or FUT13 [AT1G71990] or AT1G78800 or FUT2 [AT2G03210] or CALS5 [AT2G13680] or FUT10 [AT2G15350] or FUT5 [AT2G15370] or LEW3 [AT2G40190] or AT2G44660 or GAUT9 [AT3G02350] or QUA1 [AT3G25140] or SQD2 [AT5G01220] or ALG10 [AT5G02410] or AT5G14850 or PNT1 [AT5G22130] or AT5G38460

17. ALG6, ALG8 glycosyltransferase family protein, EC 2.4.1.-
   Dolichyl D-glucosyl phosphate Day + G10598 Day → Dolichyl phosphate Day + G10599 Day  (unknownCompartment3 Day)
   Genes: CALS1 [AT1G05570] or AT1G11880 or COBRAProtein443 [AT1G14070] or FUT6 [AT1G14080] or EBS3 [AT1G16900] or EBS1 [AT1G71220] or FUT13 [AT1G71990] or AT1G78800 or FUT2 [AT2G03210] or CALS5 [AT2G13680] or FUT10 [AT2G15350] or FUT5 [AT2G15370] or LEW3 [AT2G40190] or AT2G44660 or GAUT9 [AT3G02350] or QUA1 [AT3G25140] or SQD2 [AT5G01220] or ALG10 [AT5G02410] or AT5G14850 or PNT1 [AT5G22130] or AT5G38460

18. expressed protein, EC 2.4.1.-
   Dolichyl D-glucosyl phosphate Day + G10599 Day → Dolichyl phosphate Day + G00008 Day  (unknownCompartment3 Day)
   Genes: CALS1 [AT1G05570] or AT1G11880 or COBRAProtein443 [AT1G14070] or FUT6 [AT1G14080] or EBS3 [AT1G16900] or EBS1 [AT1G71220] or FUT13 [AT1G71990] or AT1G78800 or FUT2 [AT2G03210] or CALS5 [AT2G13680] or FUT10 [AT2G15350] or FUT5 [AT2G15370] or LEW3 [AT2G40190] or AT2G44660 or GAUT9 [AT3G02350] or QUA1 [AT3G25140] or SQD2 [AT5G01220] or ALG10 [AT5G02410] or AT5G14850 or PNT1 [AT5G22130] or AT5G38460

19. ribophorin I family protein, EC 2.4.1.119
   G00008 Day + Protein asparagine Day → Dolichyl diphosphate Day + G00009 Day  (unknownCompartment3 Day)
   Genes: ATDAD1 [AT1G32210] or AT1G76400 or DGL1 [AT5G66680]

20. phosphatidic acid phosphatase (PAP2)-related, EC 3.6.1.43
   Dolichyl diphosphate Day + H2O_c Day → Dolichyl phosphate Day + Orthophosphate_c Day  (unknownCompartment3 Day)
   Genes: LPPgamma [AT5G03080]

21. alpha-glucosidase, putative, EC 3.2.1.106
   G00009 Day + H2O_c Day → D-Glucose Day + G00171 Day  (unknownCompartment3 Day)
   Genes: AT1G24320

Subsystem: N-Glycan biosynthesis